Pathway: 2-Oxocarboxylic acid metabolism - Xanthomonas sontii
KEGG pathway xso01210
Organism: Xanthomonas sontii (Prokaryotes > Bacteria > other Gammaproteobacteria > Xanthomonas)
Projected from a reference pathway through KEGG orthologs, so not all of it need apply to this organism.
Only part of this genome's gene assignments is listed here.
Class: Pathway map

Valine/isoleucine biosynthesis, pyruvate => valine / 2-oxobutanoate => isoleucine (module M00019, complete in this genome)
1. Pyruvate => (S)-2-Acetolactate. (S)-2-Acetolactate + CO2 <=> 2 Pyruvate (R00226, EC 2.2.1.6). Catalysed by acetolactate synthase I/II/III large subunit: ilvG (RAB70_08120).
2. (S)-2-Acetolactate <=> 3-Hydroxy-3-methyl-2-oxobutanoic acid (R05071, EC 1.1.1.86). Catalysed by ketol-acid reductoisomerase: ilvC (RAB70_08125).
3. 3-Hydroxy-3-methyl-2-oxobutanoic acid => (R)-2,3-Dihydroxy-3-methylbutanoate. (R)-2,3-Dihydroxy-3-methylbutanoate + NADP+ <=> 3-Hydroxy-3-methyl-2-oxobutanoic acid + NADPH + H+ (R04440, EC 1.1.1.86). Catalysed by ketol-acid reductoisomerase: ilvC.
Alternative to steps 2-3: (S)-2-Acetolactate => (R)-2,3-Dihydroxy-3-methylbutanoate. (R)-2,3-Dihydroxy-3-methylbutanoate + NADP+ <=> (S)-2-Acetolactate + NADPH + H+ (R04439, EC 1.1.1.86). Catalysed by ketol-acid reductoisomerase: ilvC.
4. (R)-2,3-Dihydroxy-3-methylbutanoate => 3-Methyl-2-oxobutanoic acid. (R)-2,3-Dihydroxy-3-methylbutanoate <=> 3-Methyl-2-oxobutanoic acid + H2O (R04441, EC 4.2.1.9). Catalysed by dihydroxy-acid dehydratase: ilvD (RAB70_05245).
5. 3-Methyl-2-oxobutanoic acid <=> L-Valine. L-Valine + 2-Oxoglutarate <=> 3-Methyl-2-oxobutanoic acid + L-Glutamate (R01214, EC 2.6.1.42). Catalysed by branched-chain amino acid aminotransferase: RAB70_20305.
6. New starting compound: 2-Oxobutanoate => (S)-2-Aceto-2-hydroxybutanoate. Pyruvate + 2-Oxobutanoate <=> (S)-2-Aceto-2-hydroxybutanoate + CO2 (R08648, EC 2.2.1.6). Catalysed by acetolactate synthase I/II/III large subunit: ilvG.
7. (S)-2-Aceto-2-hydroxybutanoate <=> (R)-3-Hydroxy-3-methyl-2-oxopentanoate (R05069, EC 1.1.1.86). Catalysed by ketol-acid reductoisomerase: ilvC.
8. (R)-3-Hydroxy-3-methyl-2-oxopentanoate => (R)-2,3-Dihydroxy-3-methylpentanoate. (R)-2,3-Dihydroxy-3-methylpentanoate + NADP+ <=> (R)-3-Hydroxy-3-methyl-2-oxopentanoate + NADPH + H+ (R05068, EC 1.1.1.86). Catalysed by ketol-acid reductoisomerase: ilvC.
9. (R)-2,3-Dihydroxy-3-methylpentanoate => (S)-3-Methyl-2-oxopentanoic acid. (R)-2,3-Dihydroxy-3-methylpentanoate <=> (S)-3-Methyl-2-oxopentanoic acid + H2O (R05070, EC 4.2.1.9). Catalysed by dihydroxy-acid dehydratase: ilvD.
10. (S)-3-Methyl-2-oxopentanoic acid <=> L-Isoleucine. L-Isoleucine + 2-Oxoglutarate <=> (S)-3-Methyl-2-oxopentanoic acid + L-Glutamate (R02199, EC 2.6.1.42). Catalysed by branched-chain amino acid aminotransferase: RAB70_20305.

Citrate cycle, first carbon oxidation, oxaloacetate => 2-oxoglutarate (module M00010, complete in this genome)
1. Oxaloacetate + Acetyl-CoA => Citrate. Citrate + CoA <=> Acetyl-CoA + H2O + Oxaloacetate (R00351, EC 2.3.3.5). Catalysed by 2-methylcitrate synthase: prpC (RAB70_19305).
2. Citrate => Isocitrate. Citrate <=> cis-Aconitate + H2O (R01325, EC 4.2.1.3). Catalysed by aconitate hydratase 2 / 2-methylisocitrate dehydratase: acnB (RAB70_14350); aconitate hydratase A / 2-methylisocitrate dehydratase: acnA (RAB70_14365). Then: Isocitrate <=> cis-Aconitate + H2O (R01900, EC 4.2.1.3). Catalysed by aconitate hydratase 2 / 2-methylisocitrate dehydratase: acnB; aconitate hydratase A / 2-methylisocitrate dehydratase: acnA. Alternatively: Citrate <=> Isocitrate (R01324, EC 4.2.1.3). Catalysed by aconitate hydratase 2 / 2-methylisocitrate dehydratase: acnB; aconitate hydratase A / 2-methylisocitrate dehydratase: acnA.
3. Isocitrate => 2-Oxoglutarate. Reaction R01899 then R00268 or R00267 or R00709.

Leucine biosynthesis, 2-oxoisovalerate => 2-oxoisocaproate (module M00432, complete in this genome)
1. 3-Methyl-2-oxobutanoic acid + Acetyl-CoA => alpha-Isopropylmalate. alpha-Isopropylmalate + CoA <=> Acetyl-CoA + 3-Methyl-2-oxobutanoic acid + H2O (R01213, EC 2.3.3.13). Catalysed by 2-isopropylmalate synthase: RAB70_08105.
2. alpha-Isopropylmalate => (2R,3S)-3-Isopropylmalate. alpha-Isopropylmalate <=> 2-Isopropylmaleate + H2O (R03968, EC 4.2.1.33). Catalysed by 3-isopropylmalate/(R)-2-methylmalate dehydratase large subunit: leuC (RAB70_08100); 3-isopropylmalate/(R)-2-methylmalate dehydratase small subunit: leuD (RAB70_08090). Then: (2R,3S)-3-Isopropylmalate <=> 2-Isopropylmaleate + H2O (R04001, EC 4.2.1.33). Catalysed by 3-isopropylmalate/(R)-2-methylmalate dehydratase large subunit: leuC; 3-isopropylmalate/(R)-2-methylmalate dehydratase small subunit: leuD.
3. (2R,3S)-3-Isopropylmalate => 4-Methyl-2-oxopentanoate. (2R,3S)-3-Isopropylmalate + NAD+ <=> (2S)-2-Isopropyl-3-oxosuccinate + NADH + H+ (R04426, EC 1.1.1.85). Catalysed by 3-isopropylmalate dehydrogenase: leuB (RAB70_08085). Then: 4-Methyl-2-oxopentanoate + CO2 <=> (2S)-2-Isopropyl-3-oxosuccinate (R01652). Non-enzymatic.

Isoleucine biosynthesis, pyruvate => 2-oxobutanoate (module M00535, partly present)
1. Pyruvate => (R)-2-Methylmalate. Reaction R07399.
2. (R)-2-Methylmalate => 2-Methylmaleate. (R)-2-Methylmalate <=> 2-Methylmaleate + H2O (R03896, EC 4.2.1.35). Catalysed by 3-isopropylmalate/(R)-2-methylmalate dehydratase large subunit: leuC; 3-isopropylmalate/(R)-2-methylmalate dehydratase small subunit: leuD.
3. 2-Methylmaleate => D-erythro-3-Methylmalate. 2-Methylmaleate + H2O <=> D-erythro-3-Methylmalate (R03898, EC 4.2.1.35). Catalysed by 3-isopropylmalate/(R)-2-methylmalate dehydratase large subunit: leuC; 3-isopropylmalate/(R)-2-methylmalate dehydratase small subunit: leuD.
4. D-erythro-3-Methylmalate => 2-Oxobutanoate. 2-Oxobutanoate + CO2 + NADH + H+ <=> D-erythro-3-Methylmalate + NAD+ (R00994, EC 1.1.1.85). Catalysed by 3-isopropylmalate dehydrogenase: leuB.

Further reactions
N-Acetyl-L-glutamate 5-phosphate => N-Acetyl-L-glutamate 5-semialdehyde. N-Acetyl-L-glutamate 5-semialdehyde + Orthophosphate + NADP+ <=> N-Acetyl-L-glutamate 5-phosphate + NADPH + H+ (R03443, EC 1.2.1.38). Catalysed by N-acetyl-gamma-glutamyl-phosphate reductase: argC (RAB70_15940).
4-Phospho-L-aspartate => L-Aspartate 4-semialdehyde. L-Aspartate 4-semialdehyde + Orthophosphate + NADP+ <=> 4-Phospho-L-aspartate + NADPH + H+ (R02291, EC 1.2.1.11). Catalysed by aspartate-semialdehyde dehydrogenase: RAB70_17175.
2-Oxoglutarate => Succinyl-CoA. 2-Oxoglutarate + CoA + NAD+ <=> Succinyl-CoA + CO2 + NADH + H+ (R08549, EC 1.2.1.105). Catalysed by 2-oxoglutarate dehydrogenase E1 component: RAB70_12340; dihydrolipoyl dehydrogenase: lpdA (RAB70_00570), lpdA (RAB70_12330); 2-oxoglutarate dehydrogenase E2 component (dihydrolipoamide succinyltransferase): sucB (RAB70_12335).
2-Oxoadipate => Glutaryl-CoA. 2-Oxoadipate + CoA + NAD+ <=> Glutaryl-CoA + CO2 + NADH + H+ (R01933, EC 1.2.1.-). Catalysed by dihydrolipoyl dehydrogenase: lpdA; 2-oxoglutarate dehydrogenase E2 component (dihydrolipoamide succinyltransferase): sucB.
Pyruvate => Acetyl-CoA. Pyruvate + CoA + NAD+ <=> Acetyl-CoA + CO2 + NADH + H+ (R00209, EC 1.2.1.104). Catalysed by pyruvate dehydrogenase E1 component: aceE (RAB70_01260); dihydrolipoyl dehydrogenase: lpdA; pyruvate dehydrogenase E2 component (dihydrolipoyllysine-residue acetyltransferase): aceF (RAB70_00575).
3-Methyl-2-oxobutanoic acid => 2-Methylpropanoyl-CoA. 3-Methyl-2-oxobutanoic acid + CoA + NAD+ <=> 2-Methylpropanoyl-CoA + CO2 + NADH + H+ (R01210, EC 1.2.1.25). Catalysed by 2-oxoisovalerate dehydrogenase E1 component subunit alpha: pdhA (RAB70_06375); dihydrolipoyl dehydrogenase: lpdA; 2-oxoisovalerate dehydrogenase E2 component (dihydrolipoyl transacylase): RAB70_06360.
2-Oxobutanoate <=> (S)-2-Aminobutanoate. (S)-2-Aminobutanoate + 2-Oxoglutarate <=> 2-Oxobutanoate + L-Glutamate (R10991, EC 2.6.1.42). Catalysed by branched-chain amino acid aminotransferase: RAB70_20305.
(S)-3-Methyl-2-oxopentanoic acid => (S)-2-Methylbutanoyl-CoA. (S)-3-Methyl-2-oxopentanoic acid + CoA + NAD+ <=> (S)-2-Methylbutanoyl-CoA + CO2 + NADH + H+ (R03171, EC 1.2.1.25). Catalysed by 2-oxoisovalerate dehydrogenase E1 component subunit alpha: pdhA; dihydrolipoyl dehydrogenase: lpdA; 2-oxoisovalerate dehydrogenase E2 component (dihydrolipoyl transacylase): RAB70_06360.
alpha-Isopropylmalate => (2R,3S)-3-Isopropylmalate. (2R,3S)-3-Isopropylmalate <=> alpha-Isopropylmalate (R10170, EC 4.2.1.33). Catalysed by 3-isopropylmalate/(R)-2-methylmalate dehydratase large subunit: leuC; 3-isopropylmalate/(R)-2-methylmalate dehydratase small subunit: leuD.
(2R,3S)-3-Isopropylmalate => 4-Methyl-2-oxopentanoate. (2R,3S)-3-Isopropylmalate + NAD+ <=> 4-Methyl-2-oxopentanoate + CO2 + NADH + H+ (R10052, EC 1.1.1.85). Catalysed by 3-isopropylmalate dehydrogenase: leuB.
4-Methyl-2-oxopentanoate <=> L-Leucine. L-Leucine + 2-Oxoglutarate <=> 4-Methyl-2-oxopentanoate + L-Glutamate (R01090, EC 2.6.1.42). Catalysed by branched-chain amino acid aminotransferase: RAB70_20305.
4-Methyl-2-oxopentanoate => 3-Methylbutanoyl-CoA. 4-Methyl-2-oxopentanoate + CoA + NAD+ <=> 3-Methylbutanoyl-CoA + CO2 + NADH + H+ (R01651, EC 1.2.1.25). Catalysed by 2-oxoisovalerate dehydrogenase E1 component subunit alpha: pdhA; dihydrolipoyl dehydrogenase: lpdA; 2-oxoisovalerate dehydrogenase E2 component (dihydrolipoyl transacylase): RAB70_06360.
2-(2'-Methylthio)ethylmalic acid <=> 3-(2'-Methylthio)ethylmalic acid (R08620, EC 4.2.1.170). Catalysed by 3-isopropylmalate/(R)-2-methylmalate dehydratase large subunit: leuC.
Links 2-Oxo-5-methylthiopentanoic acid and Homomethionine. 2-Oxo-5-methylthiopentanoic acid + L-Amino acid <=> Homomethionine + 2-Oxo acid (R08622, EC 2.6.1.-). Catalysed by branched-chain amino acid aminotransferase: RAB70_20305.
2-(3'-Methylthio)propylmalic acid <=> 3-(3'-Methylthio)propylmalic acid (R08624, EC 4.2.1.170). Catalysed by 3-isopropylmalate/(R)-2-methylmalate dehydratase large subunit: leuC.
Links 2-Oxo-6-methylthiohexanoic acid and Dihomomethionine. 2-Oxo-6-methylthiohexanoic acid + L-Amino acid <=> Dihomomethionine + 2-Oxo acid (R08626, EC 2.6.1.-). Catalysed by branched-chain amino acid aminotransferase: RAB70_20305.
2-(4'-Methylthio)butylmalic acid <=> 3-(4'-Methylthio)butylmalic acid (R08628, EC 4.2.1.170). Catalysed by 3-isopropylmalate/(R)-2-methylmalate dehydratase large subunit: leuC.
2-(5'-Methylthio)pentylmalic acid <=> 3-(5'-Methylthio)pentylmalic acid (R08634, EC 4.2.1.170). Catalysed by 3-isopropylmalate/(R)-2-methylmalate dehydratase large subunit: leuC.
2-(6'-Methylthio)hexylmalic acid <=> 3-(6'-Methylthio)hexylmalic acid (R08641, EC 4.2.1.170). Catalysed by 3-isopropylmalate/(R)-2-methylmalate dehydratase large subunit: leuC.
2-(7'-Methylthio)heptylmalic acid <=> 3-(7'-Methylthio)heptylmalic acid (R08645, EC 4.2.1.170). Catalysed by 3-isopropylmalate/(R)-2-methylmalate dehydratase large subunit: leuC.

Modules complete in this genome
Valine/isoleucine biosynthesis, pyruvate => valine / 2-oxobutanoate => isoleucine (M00019)
Ornithine biosynthesis, glutamate => ornithine (M00028)
Citrate cycle, first carbon oxidation, oxaloacetate => 2-oxoglutarate (M00010)
Citrate cycle, second carbon oxidation, 2-oxoglutarate => oxaloacetate (M00011)
Leucine biosynthesis, 2-oxoisovalerate => 2-oxoisocaproate (M00432)
Pyruvate oxidation, pyruvate => acetyl-CoA (M00307)
